Folate biosynthesis in an organism or community that the file does not name
Subsystem of SRR9220351.asm1 (Gibbons-Lab/2021_microbiome_course_data), a genome-scale metabolic model of an organism or community that the file does not name. It holds 6 reactions and 1 gene.
The model file names no subsystems; reactions are grouped by the subsystem or pathway that their identifiers have in BiGG, VMH, KEGG or MetaCyc, so a group may be only a fragment of its pathway.

1. DACL
   4-aminobenzoate-glutamate + H2O + H+ <=> 4-Aminobenzoate + D-Glutamate  (cytosol)

2. Dihydropteroate synthase
   2 Amino 4 hydroxy 6 hydroxymethyl 7 8 dihydropteridine + 4-Aminobenzoate => Dihydropteroate + H2O  (cytosol)
   MetaNetX MNXR142732

3. Dihydrofolate:NAD+ oxidoreductase, EC 1.5.1.3
   Folate + H+ + NADH => 7,8-Dihydrofolate + NAD+  (cytosol)
   Genes: k141_31_11
   KEGG R02235; MetaNetX MNXR97399

4. Dihydroneopterin aldolase
   Dihydroneopterin => 2 Amino 4 hydroxy 6 hydroxymethyl 7 8 dihydropteridine + Glycolaldehyde  (cytosol)
   MetaNetX MNXR138235

5. 5,6,7,8-Tetrahydrofolate:NAD+ oxidoreductase, EC 1.5.1.3
   Folate + 2 H+ + 2 NADH => 2 NAD+ + 5,6,7,8-Tetrahydrofolate  (cytosol)
   Genes: k141_31_11
   KEGG R00937; MetaNetX MNXR104809

6. 5,6,7,8-Tetrahydrofolate:NADP+ oxidoreductase, EC 1.5.1.3
   Folate + 2 H+ + 2 NADPH => 2 NADP+ + 5,6,7,8-Tetrahydrofolate  (cytosol)
   Genes: k141_31_11
   KEGG R00940; MetaNetX MNXR104810